Nicotinate and nicotinamide metabolism in an organism or community that the file does not name
Subsystem of bh_ungapfilled_model (hariszaf/metabolic_toy_model), a genome-scale metabolic model of an organism or community that the file does not name. It holds 18 reactions and 22 genes.
The model file names no subsystems; reactions are grouped by the subsystem or pathway that their identifiers have in BiGG, VMH, KEGG or MetaCyc, so a group may be only a fragment of its pathway.

- H2O + NAD -> AMP + 2 H+ + Nicotinamide ribonucleotide in the cytosol. NAD+ phosphohydrolase (EC 3.6.1.22, 3.6.1.9), encoded by fig.6666666.990220.peg.3239.
- H2O + Nicotinamide ribonucleotide -> Phosphate + N-Ribosylnicotinamide in the cytosol. Nicotinamide ribonucleotide phosphohydrolase (EC 3.1.3.5), encoded by fig.6666666.990220.peg.4832 or fig.6666666.990220.peg.1161 or fig.6666666.990220.peg.3991 or fig.6666666.990220.peg.3386 or fig.6666666.990220.peg.3575.
- Phosphate + N-Ribosylnicotinamide <-> H+ + Nicotinamide + Ribose 1-phosphate in the cytosol. N-Ribosylnicotinamide:orthophosphate ribosyltransferase (EC 2.4.2.1), encoded by fig.6666666.990220.peg.3513.
- H2O + Nicotinamide -> NH3 + Niacin in the cytosol. Nicotinamide amidohydrolase (EC 3.5.1.19, 3.5.1.4), encoded by fig.6666666.990220.peg.649.
- H2O + ATP + PRPP + Niacin -> ADP + Phosphate + PPi + H+ + Nicotinate ribonucleotide in the cytosol. nicotinic acid mononucleotide pyrophosphorylase (EC 2.4.2.11, 6.3.4.21), encoded by fig.6666666.990220.peg.402.
- H2O + Nicotinate ribonucleotide -> Phosphate + Nicotinate D-ribonucleoside in the cytosol. Nicotinate D-ribonucleotide phosphohydrolase (EC 3.1.3.5), encoded by fig.6666666.990220.peg.3321 or fig.6666666.990220.peg.1161 or fig.6666666.990220.peg.2763 or fig.6666666.990220.peg.3991 or fig.6666666.990220.peg.3386 or fig.6666666.990220.peg.3575 or fig.6666666.990220.peg.1161.
- Phosphate + Nicotinate D-ribonucleoside <-> H+ + Niacin + Ribose 1-phosphate in the cytosol. Nicotinate D-ribonucleoside:orthophosphate ribosyltransferase (EC 2.4.2.1), encoded by fig.6666666.990220.peg.3513.
- PPi + Nicotinate ribonucleotide <-> PRPP + Niacin in the cytosol. Nicotinate D-ribonucleotide:diphosphate phosphoribosyltransferase (EC 2.4.2.11), encoded by fig.6666666.990220.peg.402.
- H+ + PRPP + Quinolinate -> CO2 + PPi + Nicotinate ribonucleotide in the cytosol. Nicotinate-nucleotide:pyrophosphate phosphoribosyltransferase (carboxylating) (EC 2.4.2.19), encoded by fig.6666666.990220.peg.2446.
- H2O + Nicotinamide ribonucleotide <-> NH3 + Nicotinate ribonucleotide in the cytosol. Nicotinamide-D-ribonucleotide amidohydrolase (EC 3.5.1.42), encoded by fig.6666666.990220.peg.1061.
- ATP + Nicotinate ribonucleotide <-> PPi + Deamido-NAD in the cytosol. ATP:nicotinamide-nucleotide adenylyltransferase (EC 2.7.7.1, 2.7.7.18), encoded by fig.6666666.990220.peg.1379.
- ATP + NH3 + Deamido-NAD -> NAD + PPi + AMP + 2 H+ in the cytosol. deamido-NAD+:ammonia ligase (AMP-forming) (EC 6.3.1.5, 6.3.5.1), encoded by fig.6666666.990220.peg.667.
- ATP + N-Ribosylnicotinamide -> ADP + H+ + Nicotinamide ribonucleotide in the cytosol. ATP:N-ribosylnicotinamide 5'-phosphotransferase (EC 2.7.1.22), encoded by fig.6666666.990220.peg.3520.
- ATP + Nicotinamide ribonucleotide -> NAD + PPi in the cytosol. ATP:nicotinamide-nucleotide adenylyltransferase (EC 2.7.7.1, 2.7.7.18), encoded by fig.6666666.990220.peg.3520 or fig.6666666.990220.peg.1379.
- NAD + NADPH <-> NADH + NADP in the cytosol. NADPH:NAD+ oxidoreductase (B-specific) (EC 1.6.1.1, 1.6.1.2, 1.6.1.3), encoded by fig.6666666.990220.peg.2055 or fig.6666666.990220.peg.4115 or fig.6666666.990220.peg.2054 or fig.6666666.990220.peg.2054.
- ATP + NAD -> NADP + ADP + H+ in the cytosol. ATP:NAD+ 2'-phosphotransferase (EC 2.7.1.23), encoded by fig.6666666.990220.peg.3668.
- O2 + L-Aspartate -> H2O2 + H+ + Iminoaspartate in the cytosol. L-aspartate:oxygen oxidoreductase (EC 1.4.3.16), encoded by fig.6666666.990220.peg.775.
- Glycerone-phosphate + Iminoaspartate -> 2 H2O + Phosphate + Quinolinate in the cytosol. glycerone phosphate:iminosuccinate alkyltransferase (cyclizing) (EC 2.5.1.72), encoded by fig.6666666.990220.peg.1286.

Genes: fig.6666666.990220.peg.1286, fig.6666666.990220.peg.3321, fig.6666666.990220.peg.1161, fig.6666666.990220.peg.2763, fig.6666666.990220.peg.3991, fig.6666666.990220.peg.3386, fig.6666666.990220.peg.3575, fig.6666666.990220.peg.4832, fig.6666666.990220.peg.1061, fig.6666666.990220.peg.2446, fig.6666666.990220.peg.649, fig.6666666.990220.peg.1379, fig.6666666.990220.peg.3513, fig.6666666.990220.peg.3520, fig.6666666.990220.peg.402, fig.6666666.990220.peg.3239, fig.6666666.990220.peg.2055, fig.6666666.990220.peg.4115, fig.6666666.990220.peg.2054, fig.6666666.990220.peg.3668, fig.6666666.990220.peg.775, fig.6666666.990220.peg.667